One subsystem of TFA model of The Consensus Genome-Scale Metabolic Model of Yeast (SchubertP/DeleteriousGenes), a genome-scale metabolic model of Saccharomyces cerevisiae S288C: 3 reactions and 1 gene.

1. D-Glucuronolactone:NAD+ oxidoreductase, EC 1.2.1.3
   2 H2O + NAD + D-Glucuronolactone => 3 H+ + NADH + D-Glucarate + flux forward coupling for R_ALDD32  (cytoplasm)
   Genes: HFD1 [YMR110C]
   KEGG R02957; MetaNetX MNXR95753

2. 4-Trimethylammoniobutanal:NAD+ 1-oxidoreductase; 4-Trimethylammoniobutanal:NAD+ oxidoreductase, EC 1.2.1.3
   H2O + NAD + 4-Trimethylammoniobutanal => 2 H+ + NADH + 4-Trimethylammoniobutanoate + flux forward coupling for R_r_4297  (cytoplasm)
   Genes: HFD1 [YMR110C]
   KEGG R03283; MetaNetX MNXR108074

3. 4-Trimethylammoniobutanal:NAD+ 1-oxidoreductase; 4-Trimethylammoniobutanal:NAD+ oxidoreductase (rev), EC 1.2.1.3
   2 H+ + NADH + 4-Trimethylammoniobutanoate => H2O + NAD + 4-Trimethylammoniobutanal + flux reverse coupling for R_r_4297  (cytoplasm)
   Genes: HFD1 [YMR110C]
   KEGG R03283; MetaNetX MNXR108074

Subsystem: Ascorbate and aldarate metabolism